Metabolic pathways - Candidatus Methylopumilus planktonicus (part 1 of 5)
KEGG pathway mbat01100
Organism: Candidatus Methylopumilus planktonicus (Prokaryotes > Bacteria > Betaproteobacteria > Methylopumilus)
Projected from a reference pathway through KEGG orthologs, so not all of it need apply to this organism.
Class: Pathway map

[Fatty acid biosynthesis, elongation (module M00083, complete in this genome)]
Step 1: Acetyl-[acyl-carrier protein] + Malonyl-[acyl-carrier protein] <=> Acetoacetyl-[acp]. Acetyl-[acyl-carrier protein] + Malonyl-[acyl-carrier protein] <=> Acetoacetyl-[acp] + CO2 + Acyl-carrier protein (R04355, EC 2.3.1.179, 2.3.1.41). Catalysed by 3-oxoacyl-[acyl-carrier-protein] synthase I: fabB (BN1208_0640); 3-oxoacyl-[acyl-carrier-protein] synthase II: fabF (BN1208_0789).
Step 2: Acetoacetyl-[acp] <=> (3R)-3-Hydroxybutanoyl-[acyl-carrier protein]. (3R)-3-Hydroxybutanoyl-[acyl-carrier protein] + NADP+ <=> Acetoacetyl-[acp] + NADPH + H+ (R04533, EC 1.1.1.100). Catalysed by 3-oxoacyl-[acyl-carrier protein] reductase: fabG (BN1208_0787), BN1208_0923.
Step 3: (3R)-3-Hydroxybutanoyl-[acyl-carrier protein] <=> But-2-enoyl-[acyl-carrier protein]. (3R)-3-Hydroxybutanoyl-[acyl-carrier protein] <=> But-2-enoyl-[acyl-carrier protein] + H2O (R04428, EC 4.2.1.59). Catalysed by 3-hydroxyacyl-[acyl-carrier protein] dehydratase / trans-2-decenoyl-[acyl-carrier protein] isomerase: fabA (BN1208_0639); 3-hydroxyacyl-[acyl-carrier-protein] dehydratase: fabZ (BN1208_0774).
Step 4: But-2-enoyl-[acyl-carrier protein] <=> Butyryl-[acp]. Butyryl-[acp] + NAD+ <=> But-2-enoyl-[acyl-carrier protein] + NADH + H+ (R04429, EC 1.3.1.9). Catalysed by enoyl-[acyl-carrier protein] reductase I: fabI (BN1208_0834). Alternatively: Butyryl-[acp] + NADP+ <=> But-2-enoyl-[acyl-carrier protein] + NADPH + H+ (R04430, EC 1.3.1.10). Catalysed by enoyl-[acyl-carrier protein] reductase I: fabI.
Step 5: Butyryl-[acp] + Malonyl-[acyl-carrier protein] <=> 3-Oxohexanoyl-[acp]. Butyryl-[acp] + Malonyl-[acyl-carrier protein] <=> 3-Oxohexanoyl-[acp] + CO2 + Acyl-carrier protein (R04952, EC 2.3.1.179, 2.3.1.41). Catalysed by 3-oxoacyl-[acyl-carrier-protein] synthase I: fabB; 3-oxoacyl-[acyl-carrier-protein] synthase II: fabF.
Step 6: 3-Oxohexanoyl-[acp] <=> (3R)-3-Hydroxyhexanoyl-[acyl-carrier protein]. (3R)-3-Hydroxyhexanoyl-[acyl-carrier protein] + NADP+ <=> 3-Oxohexanoyl-[acp] + NADPH + H+ (R04953, EC 1.1.1.100). Catalysed by 3-oxoacyl-[acyl-carrier protein] reductase: fabG, BN1208_0923.
Step 7: (3R)-3-Hydroxyhexanoyl-[acyl-carrier protein] <=> trans-Hex-2-enoyl-[acp]. (3R)-3-Hydroxyhexanoyl-[acyl-carrier protein] <=> trans-Hex-2-enoyl-[acp] + H2O (R04954, EC 4.2.1.59). Catalysed by 3-hydroxyacyl-[acyl-carrier protein] dehydratase / trans-2-decenoyl-[acyl-carrier protein] isomerase: fabA; 3-hydroxyacyl-[acyl-carrier-protein] dehydratase: fabZ.
Step 8: trans-Hex-2-enoyl-[acp] <=> Hexanoyl-[acp]. Hexanoyl-[acp] + NAD+ <=> trans-Hex-2-enoyl-[acp] + NADH + H+ (R04955, EC 1.3.1.9). Catalysed by enoyl-[acyl-carrier protein] reductase I: fabI. Alternatively: Hexanoyl-[acp] + NADP+ <=> trans-Hex-2-enoyl-[acp] + NADPH + H+ (R04956, EC 1.3.1.10). Catalysed by enoyl-[acyl-carrier protein] reductase I: fabI.
Step 9: Hexanoyl-[acp] + Malonyl-[acyl-carrier protein] <=> 3-Oxooctanoyl-[acp]. Hexanoyl-[acp] + Malonyl-[acyl-carrier protein] <=> 3-Oxooctanoyl-[acp] + CO2 + Acyl-carrier protein (R04957, EC 2.3.1.179, 2.3.1.41). Catalysed by 3-oxoacyl-[acyl-carrier-protein] synthase I: fabB; 3-oxoacyl-[acyl-carrier-protein] synthase II: fabF.
Step 10: 3-Oxooctanoyl-[acp] <=> (3R)-3-Hydroxyoctanoyl-[acyl-carrier protein]. (3R)-3-Hydroxyoctanoyl-[acyl-carrier protein] + NADP+ <=> 3-Oxooctanoyl-[acp] + NADPH + H+ (R04536, EC 1.1.1.100). Catalysed by 3-oxoacyl-[acyl-carrier protein] reductase: fabG, BN1208_0923.
Step 11: (3R)-3-Hydroxyoctanoyl-[acyl-carrier protein] <=> trans-Oct-2-enoyl-[acp]. (3R)-3-Hydroxyoctanoyl-[acyl-carrier protein] <=> trans-Oct-2-enoyl-[acp] + H2O (R04537, EC 4.2.1.59). Catalysed by 3-hydroxyacyl-[acyl-carrier protein] dehydratase / trans-2-decenoyl-[acyl-carrier protein] isomerase: fabA; 3-hydroxyacyl-[acyl-carrier-protein] dehydratase: fabZ.
Step 12: trans-Oct-2-enoyl-[acp] <=> Octanoyl-[acp]. Octanoyl-[acp] + NAD+ <=> trans-Oct-2-enoyl-[acp] + NADH + H+ (R04958, EC 1.3.1.9). Catalysed by enoyl-[acyl-carrier protein] reductase I: fabI. Alternatively: Octanoyl-[acp] + NADP+ <=> trans-Oct-2-enoyl-[acp] + NADPH + H+ (R04959, EC 1.3.1.10). Catalysed by enoyl-[acyl-carrier protein] reductase I: fabI.
Step 13: Octanoyl-[acp] + Malonyl-[acyl-carrier protein] <=> 3-Oxodecanoyl-[acp]. Octanoyl-[acp] + Malonyl-[acyl-carrier protein] <=> 3-Oxodecanoyl-[acp] + CO2 + Acyl-carrier protein (R04960, EC 2.3.1.179, 2.3.1.41). Catalysed by 3-oxoacyl-[acyl-carrier-protein] synthase I: fabB; 3-oxoacyl-[acyl-carrier-protein] synthase II: fabF.
Step 14: 3-Oxodecanoyl-[acp] <=> (3R)-3-Hydroxydecanoyl-[acyl-carrier protein]. (3R)-3-Hydroxydecanoyl-[acyl-carrier protein] + NADP+ <=> 3-Oxodecanoyl-[acp] + NADPH (R04534, EC 1.1.1.100). Catalysed by 3-oxoacyl-[acyl-carrier protein] reductase: fabG, BN1208_0923.
Step 15: (3R)-3-Hydroxydecanoyl-[acyl-carrier protein] <=> trans-Dec-2-enoyl-[acp]. (3R)-3-Hydroxydecanoyl-[acyl-carrier protein] <=> trans-Dec-2-enoyl-[acp] + H2O (R04535, EC 4.2.1.59). Catalysed by 3-hydroxyacyl-[acyl-carrier protein] dehydratase / trans-2-decenoyl-[acyl-carrier protein] isomerase: fabA; 3-hydroxyacyl-[acyl-carrier-protein] dehydratase: fabZ.
Step 16: trans-Dec-2-enoyl-[acp] <=> Decanoyl-[acp]. Decanoyl-[acp] + NAD+ <=> trans-Dec-2-enoyl-[acp] + NADH + H+ (R04961, EC 1.3.1.9). Catalysed by enoyl-[acyl-carrier protein] reductase I: fabI. Alternatively: Decanoyl-[acp] + NADP+ <=> trans-Dec-2-enoyl-[acp] + NADPH + H+ (R04962, EC 1.3.1.10). Catalysed by enoyl-[acyl-carrier protein] reductase I: fabI.
Step 17: Decanoyl-[acp] + Malonyl-[acyl-carrier protein] <=> 3-Oxododecanoyl-[acp]. Decanoyl-[acp] + Malonyl-[acyl-carrier protein] <=> 3-Oxododecanoyl-[acp] + CO2 + Acyl-carrier protein (R04963, EC 2.3.1.179, 2.3.1.41). Catalysed by 3-oxoacyl-[acyl-carrier-protein] synthase I: fabB; 3-oxoacyl-[acyl-carrier-protein] synthase II: fabF.
Step 18: 3-Oxododecanoyl-[acp] <=> (3R)-3-Hydroxydodecanoyl-[acyl-carrier protein]. (3R)-3-Hydroxydodecanoyl-[acyl-carrier protein] + NADP+ <=> 3-Oxododecanoyl-[acp] + NADPH + H+ (R04964, EC 1.1.1.100). Catalysed by 3-oxoacyl-[acyl-carrier protein] reductase: fabG, BN1208_0923.
Step 19: (3R)-3-Hydroxydodecanoyl-[acyl-carrier protein] <=> trans-Dodec-2-enoyl-[acp]. (3R)-3-Hydroxydodecanoyl-[acyl-carrier protein] <=> trans-Dodec-2-enoyl-[acp] + H2O (R04965, EC 4.2.1.59). Catalysed by 3-hydroxyacyl-[acyl-carrier protein] dehydratase / trans-2-decenoyl-[acyl-carrier protein] isomerase: fabA; 3-hydroxyacyl-[acyl-carrier-protein] dehydratase: fabZ.
Step 20: trans-Dodec-2-enoyl-[acp] <=> Dodecanoyl-[acyl-carrier protein]. Dodecanoyl-[acyl-carrier protein] + NAD+ <=> trans-Dodec-2-enoyl-[acp] + NADH + H+ (R04724, EC 1.3.1.9). Catalysed by enoyl-[acyl-carrier protein] reductase I: fabI. Alternatively: Dodecanoyl-[acyl-carrier protein] + NADP+ <=> trans-Dodec-2-enoyl-[acp] + NADPH + H+ (R04725, EC 1.3.1.10). Catalysed by enoyl-[acyl-carrier protein] reductase I: fabI.
Step 21: Dodecanoyl-[acyl-carrier protein] + Malonyl-[acyl-carrier protein] <=> 3-Oxotetradecanoyl-[acp]. Dodecanoyl-[acyl-carrier protein] + Malonyl-[acyl-carrier protein] <=> 3-Oxotetradecanoyl-[acp] + CO2 + Acyl-carrier protein (R04726, EC 2.3.1.179, 2.3.1.41). Catalysed by 3-oxoacyl-[acyl-carrier-protein] synthase I: fabB; 3-oxoacyl-[acyl-carrier-protein] synthase II: fabF.
Step 22: 3-Oxotetradecanoyl-[acp] <=> (3R)-3-Hydroxytetradecanoyl-[acyl-carrier protein]. (3R)-3-Hydroxytetradecanoyl-[acyl-carrier protein] + NADP+ <=> 3-Oxotetradecanoyl-[acp] + NADPH + H+ (R04566, EC 1.1.1.100). Catalysed by 3-oxoacyl-[acyl-carrier protein] reductase: fabG, BN1208_0923.
Step 23: (3R)-3-Hydroxytetradecanoyl-[acyl-carrier protein] <=> trans-Tetradec-2-enoyl-[acp]. (3R)-3-Hydroxytetradecanoyl-[acyl-carrier protein] <=> trans-Tetradec-2-enoyl-[acp] + H2O (R04568, EC 4.2.1.59). Catalysed by 3-hydroxyacyl-[acyl-carrier protein] dehydratase / trans-2-decenoyl-[acyl-carrier protein] isomerase: fabA; 3-hydroxyacyl-[acyl-carrier-protein] dehydratase: fabZ.
Step 24: trans-Tetradec-2-enoyl-[acp] <=> Tetradecanoyl-[acp]. Tetradecanoyl-[acp] + NAD+ <=> trans-Tetradec-2-enoyl-[acp] + NADH + H+ (R04966, EC 1.3.1.9). Catalysed by enoyl-[acyl-carrier protein] reductase I: fabI. Alternatively: Tetradecanoyl-[acp] + NADP+ <=> trans-Tetradec-2-enoyl-[acp] + NADPH + H+ (R04967, EC 1.3.1.10). Catalysed by enoyl-[acyl-carrier protein] reductase I: fabI.
Step 25: Tetradecanoyl-[acp] + Malonyl-[acyl-carrier protein] <=> 3-Oxohexadecanoyl-[acp]. Tetradecanoyl-[acp] + Malonyl-[acyl-carrier protein] <=> 3-Oxohexadecanoyl-[acp] + CO2 + Acyl-carrier protein (R04968, EC 2.3.1.179, 2.3.1.41). Catalysed by 3-oxoacyl-[acyl-carrier-protein] synthase I: fabB; 3-oxoacyl-[acyl-carrier-protein] synthase II: fabF.
Step 26: 3-Oxohexadecanoyl-[acp] <=> (3R)-3-Hydroxypalmitoyl-[acyl-carrier protein]. (3R)-3-Hydroxypalmitoyl-[acyl-carrier protein] + NADP+ <=> 3-Oxohexadecanoyl-[acp] + NADPH + H+ (R04543, EC 1.1.1.100). Catalysed by 3-oxoacyl-[acyl-carrier protein] reductase: fabG, BN1208_0923.
Step 27: (3R)-3-Hydroxypalmitoyl-[acyl-carrier protein] <=> trans-Hexadec-2-enoyl-[acp]. (3R)-3-Hydroxypalmitoyl-[acyl-carrier protein] <=> trans-Hexadec-2-enoyl-[acp] + H2O (R04544, EC 4.2.1.59). Catalysed by 3-hydroxyacyl-[acyl-carrier protein] dehydratase / trans-2-decenoyl-[acyl-carrier protein] isomerase: fabA; 3-hydroxyacyl-[acyl-carrier-protein] dehydratase: fabZ.
Step 28: trans-Hexadec-2-enoyl-[acp] <=> Hexadecanoyl-[acp]. Hexadecanoyl-[acp] + NAD+ <=> trans-Hexadec-2-enoyl-[acp] + NADH + H+ (R04969, EC 1.3.1.9). Catalysed by enoyl-[acyl-carrier protein] reductase I: fabI. Alternatively: Hexadecanoyl-[acp] + NADP+ <=> trans-Hexadec-2-enoyl-[acp] + NADPH + H+ (R04970, EC 1.3.1.10). Catalysed by enoyl-[acyl-carrier protein] reductase I: fabI.

[Tetrahydrofolate biosynthesis, GTP => THF (module M00126, complete in this genome)]
Step 1: GTP <=> Formamidopyrimidine nucleoside triphosphate. GTP + H2O <=> Formamidopyrimidine nucleoside triphosphate (R00428, EC 3.5.4.16). Catalysed by GTP cyclohydrolase IB: folE (BN1208_0368).
Step 2: Formamidopyrimidine nucleoside triphosphate <=> 2,5-Diaminopyrimidine nucleoside triphosphate. Formamidopyrimidine nucleoside triphosphate + H2O <=> 2,5-Diaminopyrimidine nucleoside triphosphate + Formate (R05046, EC 3.5.4.16). Catalysed by GTP cyclohydrolase IB: folE.
Step 3: 2,5-Diaminopyrimidine nucleoside triphosphate <=> 2,5-Diamino-6-(5'-triphosphoryl-3',4'-trihydroxy-2'-oxopentyl)-amino-4-oxopyrimidine (R05048, EC 3.5.4.16). Catalysed by GTP cyclohydrolase IB: folE.
Step 4: 2,5-Diamino-6-(5'-triphosphoryl-3',4'-trihydroxy-2'-oxopentyl)-amino-4-oxopyrimidine <=> 7,8-Dihydroneopterin 3'-triphosphate. 7,8-Dihydroneopterin 3'-triphosphate + H2O <=> 2,5-Diamino-6-(5'-triphosphoryl-3',4'-trihydroxy-2'-oxopentyl)-amino-4-oxopyrimidine (R04639, EC 3.5.4.16). Catalysed by GTP cyclohydrolase IB: folE.
Step 5: 7,8-Dihydroneopterin 3'-triphosphate <=> Dihydroneopterin phosphate. 7,8-Dihydroneopterin 3'-triphosphate + H2O <=> Dihydroneopterin phosphate + Diphosphate (R04638, EC 3.6.1.67). Catalysed by dihydroneopterin triphosphate diphosphatase: nudB (BN1208_1327).
Step 6: Dihydroneopterin phosphate <=> 7,8-Dihydroneopterin. Reaction R04621. No gene is listed for this step.
Step 7: 7,8-Dihydroneopterin <=> 6-(Hydroxymethyl)-7,8-dihydropterin. 7,8-Dihydroneopterin <=> Glycolaldehyde + 6-(Hydroxymethyl)-7,8-dihydropterin (R03504, EC 4.1.2.25). Catalysed by 7,8-dihydroneopterin aldolase/epimerase/oxygenase: folB (BN1208_1241).
Step 8: 6-(Hydroxymethyl)-7,8-dihydropterin <=> 6-Hydroxymethyl-7,8-dihydropterin diphosphate. ATP + 6-(Hydroxymethyl)-7,8-dihydropterin <=> AMP + 6-Hydroxymethyl-7,8-dihydropterin diphosphate (R03503, EC 2.7.6.3). Catalysed by 2-amino-4-hydroxy-6-hydroxymethyldihydropteridine diphosphokinase: folK (BN1208_1104).
Step 9: From the product of step 7: 6-(Hydroxymethyl)-7,8-dihydropterin <=> Dihydropteroate. 6-(Hydroxymethyl)-7,8-dihydropterin + 4-Aminobenzoate <=> Dihydropteroate + H2O (R03066, EC 2.5.1.15). Catalysed by dihydropteroate synthase: folP (BN1208_1030).
Step 10: From the product of step 8: 6-Hydroxymethyl-7,8-dihydropterin diphosphate <=> Dihydropteroate. 6-Hydroxymethyl-7,8-dihydropterin diphosphate + 4-Aminobenzoate <=> Diphosphate + Dihydropteroate (R03067, EC 2.5.1.15). Catalysed by dihydropteroate synthase: folP.
Step 11: Dihydropteroate <=> Dihydrofolate. ATP + Dihydropteroate + L-Glutamate <=> ADP + Orthophosphate + Dihydrofolate (R02237, EC 6.3.2.12, 6.3.2.17). Catalysed by dihydrofolate synthase / folylpolyglutamate synthase: folC (BN1208_0710).
Step 12: Dihydrofolate <=> Tetrahydrofolate. Tetrahydrofolate + NAD+ <=> Dihydrofolate + NADH + H+ (R00936, EC 1.5.1.3). Catalysed by dihydrofolate reductase: dfrA (BN1208_0646). Alternatively: Tetrahydrofolate + NADP+ <=> Dihydrofolate + NADPH + H+ (R00939, EC 1.5.1.3). Catalysed by dihydrofolate reductase: dfrA.

[Pentose phosphate pathway (Pentose phosphate cycle) (module M00004, complete in this genome)]
Step 1: beta-D-Glucose 6-phosphate <=> D-Glucono-1,5-lactone 6-phosphate. beta-D-Glucose 6-phosphate + NADP+ <=> D-Glucono-1,5-lactone 6-phosphate + NADPH + H+ (R02736, EC 1.1.1.363, 1.1.1.49). Catalysed by glucose-6-phosphate 1-dehydrogenase: zwf (BN1208_0649). Alternatively: beta-D-Glucose 6-phosphate + NAD+ <=> D-Glucono-1,5-lactone 6-phosphate + NADH + H+ (R10907, EC 1.1.1.363). Catalysed by glucose-6-phosphate 1-dehydrogenase: zwf.
Step 2: D-Glucono-1,5-lactone 6-phosphate <=> 6-Phospho-D-gluconate. D-Glucono-1,5-lactone 6-phosphate + H2O <=> 6-Phospho-D-gluconate (R02035, EC 3.1.1.31). Catalysed by 6-phosphogluconolactonase: gndA (BN1208_0651).
Step 3: 6-Phospho-D-gluconate <=> D-Ribulose 5-phosphate. 6-Phospho-D-gluconate + NADP+ <=> D-Ribulose 5-phosphate + CO2 + NADPH + H+ (R01528, EC 1.1.1.44). Catalysed by 6-phosphogluconate dehydrogenase: yqeC (BN1208_0650). Alternatively: 6-Phospho-D-gluconate + NAD+ <=> D-Ribulose 5-phosphate + CO2 + NADH + H+ (R10221, EC 1.1.1.343). Catalysed by 6-phosphogluconate dehydrogenase: yqeC.
Step 4: D-Ribulose 5-phosphate <=> D-Xylulose 5-phosphate (R01529, EC 5.1.3.1). Catalysed by ribulose-phosphate 3-epimerase: rpe (BN1208_1297).
Step 5: From the product of step 3: D-Ribulose 5-phosphate <=> D-Ribose 5-phosphate. D-Ribose 5-phosphate <=> D-Ribulose 5-phosphate (R01056, EC 5.3.1.6). Catalysed by ribose 5-phosphate isomerase A: rpiA (BN1208_0100), rpiA (BN1208_0677).
Step 6: D-Ribose 5-phosphate + D-Xylulose 5-phosphate <=> Sedoheptulose 7-phosphate + D-Glyceraldehyde 3-phosphate. Sedoheptulose 7-phosphate + D-Glyceraldehyde 3-phosphate <=> D-Ribose 5-phosphate + D-Xylulose 5-phosphate (R01641, EC 2.2.1.1). Catalysed by transketolase: tktA (BN1208_1157).
Step 7: Sedoheptulose 7-phosphate + D-Glyceraldehyde 3-phosphate <=> D-Erythrose 4-phosphate + D-Fructose 6-phosphate (R08575, EC 2.2.1.2). Catalysed by transaldolase: talB (BN1208_0846), tal (BN1208_0901).
Step 8: D-Erythrose 4-phosphate + D-Xylulose 5-phosphate <=> D-Fructose 6-phosphate + D-Glyceraldehyde 3-phosphate. D-Fructose 6-phosphate + D-Glyceraldehyde 3-phosphate <=> D-Erythrose 4-phosphate + D-Xylulose 5-phosphate (R01067, EC 2.2.1.1). Catalysed by transketolase: tktA.
Step 9: D-Fructose 6-phosphate <=> alpha-D-Glucose 6-phosphate. alpha-D-Glucose 6-phosphate <=> D-Fructose 6-phosphate (R13199, EC 5.3.1.9). Catalysed by glucose-6-phosphate isomerase: pgi (BN1208_0816).
Step 10: alpha-D-Glucose 6-phosphate <=> beta-D-Glucose 6-phosphate (R02739, EC 5.1.3.15, 5.3.1.9). Catalysed by glucose-6-phosphate 1-epimerase: BN1208_0247; glucose-6-phosphate isomerase: pgi.

[Valine/isoleucine biosynthesis, pyruvate => valine / 2-oxobutanoate => isoleucine (module M00019, complete in this genome)]
Step 1: Pyruvate <=> (S)-2-Acetolactate. (S)-2-Acetolactate + CO2 <=> 2 Pyruvate (R00226, EC 2.2.1.6). Catalysed by acetolactate synthase I/II/III large subunit: ilvI (BN1208_0379); acetolactate synthase I/III small subunit: ilvH (BN1208_0378).
Step 2: (S)-2-Acetolactate <=> 3-Hydroxy-3-methyl-2-oxobutanoic acid (R05071, EC 1.1.1.86). Catalysed by ketol-acid reductoisomerase: ilvC (BN1208_0377).
Step 3: 3-Hydroxy-3-methyl-2-oxobutanoic acid => (R)-2,3-Dihydroxy-3-methylbutanoate. (R)-2,3-Dihydroxy-3-methylbutanoate + NADP+ <=> 3-Hydroxy-3-methyl-2-oxobutanoic acid + NADPH + H+ (R04440, EC 1.1.1.86). Catalysed by ketol-acid reductoisomerase: ilvC.
- Alternative to steps 2-3: (S)-2-Acetolactate => (R)-2,3-Dihydroxy-3-methylbutanoate. (R)-2,3-Dihydroxy-3-methylbutanoate + NADP+ <=> (S)-2-Acetolactate + NADPH + H+ (R04439, EC 1.1.1.86). Catalysed by ketol-acid reductoisomerase: ilvC.
Step 4: (R)-2,3-Dihydroxy-3-methylbutanoate <=> 3-Methyl-2-oxobutanoic acid. (R)-2,3-Dihydroxy-3-methylbutanoate <=> 3-Methyl-2-oxobutanoic acid + H2O (R04441, EC 4.2.1.9). Catalysed by dihydroxy-acid dehydratase: ilvD (BN1208_0246).
Step 5: 3-Methyl-2-oxobutanoic acid <=> L-Valine. L-Valine + 2-Oxoglutarate <=> 3-Methyl-2-oxobutanoic acid + L-Glutamate (R01214, EC 2.6.1.42). Catalysed by branched-chain amino acid aminotransferase: ilvE (BN1208_1100).
Step 6: New starting compound: 2-Oxobutanoate <=> (S)-2-Aceto-2-hydroxybutanoate. Pyruvate + 2-Oxobutanoate <=> (S)-2-Aceto-2-hydroxybutanoate + CO2 (R08648, EC 2.2.1.6). Catalysed by acetolactate synthase I/II/III large subunit: ilvI; acetolactate synthase I/III small subunit: ilvH.
Step 7: (S)-2-Aceto-2-hydroxybutanoate <=> (R)-3-Hydroxy-3-methyl-2-oxopentanoate (R05069, EC 1.1.1.86). Catalysed by ketol-acid reductoisomerase: ilvC.
Step 8: (R)-3-Hydroxy-3-methyl-2-oxopentanoate => (R)-2,3-Dihydroxy-3-methylpentanoate. (R)-2,3-Dihydroxy-3-methylpentanoate + NADP+ <=> (R)-3-Hydroxy-3-methyl-2-oxopentanoate + NADPH + H+ (R05068, EC 1.1.1.86). Catalysed by ketol-acid reductoisomerase: ilvC.
Step 9: (R)-2,3-Dihydroxy-3-methylpentanoate <=> (S)-3-Methyl-2-oxopentanoic acid. (R)-2,3-Dihydroxy-3-methylpentanoate <=> (S)-3-Methyl-2-oxopentanoic acid + H2O (R05070, EC 4.2.1.9). Catalysed by dihydroxy-acid dehydratase: ilvD.
Step 10: (S)-3-Methyl-2-oxopentanoic acid <=> L-Isoleucine. L-Isoleucine + 2-Oxoglutarate <=> (S)-3-Methyl-2-oxopentanoic acid + L-Glutamate (R02199, EC 2.6.1.42). Catalysed by branched-chain amino acid aminotransferase: ilvE.

[De novo purine biosynthesis, PRPP + glutamine => IMP (module M00048, complete in this genome)]
Step 1: 5-Phospho-alpha-D-ribose 1-diphosphate + L-Glutamine <=> 5-Phosphoribosylamine. 5-Phosphoribosylamine + Diphosphate + L-Glutamate <=> L-Glutamine + 5-Phospho-alpha-D-ribose 1-diphosphate + H2O (R01072, EC 2.4.2.14). Catalysed by amidophosphoribosyltransferase: purF (BN1208_0713).
Step 2: 5-Phosphoribosylamine <=> 5'-Phosphoribosylglycinamide. ATP + 5-Phosphoribosylamine + Glycine <=> ADP + Orthophosphate + 5'-Phosphoribosylglycinamide (R04144, EC 6.3.4.13). Catalysed by phosphoribosylamine---glycine ligase: purD (BN1208_0252).
Step 3: 5'-Phosphoribosylglycinamide <=> 5'-Phosphoribosyl-N-formylglycinamide. Formate + ATP + 5'-Phosphoribosylglycinamide <=> ADP + Orthophosphate + 5'-Phosphoribosyl-N-formylglycinamide (R06974, EC 6.3.1.21). Catalysed by phosphoribosylglycinamide formyltransferase 2: purT (BN1208_0951).
Step 4: 5'-Phosphoribosyl-N-formylglycinamide <=> 2-(Formamido)-N1-(5'-phosphoribosyl)acetamidine. ATP + 5'-Phosphoribosyl-N-formylglycinamide + L-Glutamine + H2O <=> ADP + Orthophosphate + 2-(Formamido)-N1-(5'-phosphoribosyl)acetamidine + L-Glutamate (R04463, EC 6.3.5.3). Catalysed by phosphoribosylformylglycinamidine synthase: purL (BN1208_0413).
Step 5: 2-(Formamido)-N1-(5'-phosphoribosyl)acetamidine <=> Aminoimidazole ribotide. ATP + 2-(Formamido)-N1-(5'-phosphoribosyl)acetamidine <=> ADP + Orthophosphate + Aminoimidazole ribotide (R04208, EC 6.3.3.1). Catalysed by phosphoribosylformylglycinamidine cyclo-ligase: purM (BN1208_0148).
Step 6: Aminoimidazole ribotide <=> 5-Carboxyamino-1-(5-phospho-D-ribosyl)imidazole. ATP + Aminoimidazole ribotide + HCO3- <=> ADP + Orthophosphate + 5-Carboxyamino-1-(5-phospho-D-ribosyl)imidazole (R07404, EC 6.3.4.18). Catalysed by 5-(carboxyamino)imidazole ribonucleotide synthase: BN1208_0326.
Step 7: 5-Carboxyamino-1-(5-phospho-D-ribosyl)imidazole <=> 1-(5-Phospho-D-ribosyl)-5-amino-4-imidazolecarboxylate (R07405, EC 5.4.99.18). Catalysed by 5-(carboxyamino)imidazole ribonucleotide mutase: purE (BN1208_0325).
Step 8: 1-(5-Phospho-D-ribosyl)-5-amino-4-imidazolecarboxylate <=> 1-(5'-Phosphoribosyl)-5-amino-4-(N-succinocarboxamide)-imidazole. ATP + 1-(5-Phospho-D-ribosyl)-5-amino-4-imidazolecarboxylate + L-Aspartate <=> ADP + Orthophosphate + 1-(5'-Phosphoribosyl)-5-amino-4-(N-succinocarboxamide)-imidazole (R04591, EC 6.3.2.6). Catalysed by phosphoribosylaminoimidazole-succinocarboxamide synthase: purC (BN1208_1154).
Step 9: 1-(5'-Phosphoribosyl)-5-amino-4-(N-succinocarboxamide)-imidazole <=> 1-(5'-Phosphoribosyl)-5-amino-4-imidazolecarboxamide. 1-(5'-Phosphoribosyl)-5-amino-4-(N-succinocarboxamide)-imidazole <=> Fumarate + 1-(5'-Phosphoribosyl)-5-amino-4-imidazolecarboxamide (R04559, EC 4.3.2.2). Catalysed by adenylosuccinate lyase: purB (BN1208_0449).
Step 10: 1-(5'-Phosphoribosyl)-5-amino-4-imidazolecarboxamide <=> 1-(5'-Phosphoribosyl)-5-formamido-4-imidazolecarboxamide. 10-Formyltetrahydrofolate + 1-(5'-Phosphoribosyl)-5-amino-4-imidazolecarboxamide <=> Tetrahydrofolate + 1-(5'-Phosphoribosyl)-5-formamido-4-imidazolecarboxamide (R04560, EC 2.1.2.3). Catalysed by phosphoribosylaminoimidazolecarboxamide formyltransferase / IMP cyclohydrolase: purH (BN1208_0253).
Step 11: 1-(5'-Phosphoribosyl)-5-formamido-4-imidazolecarboxamide <=> IMP. IMP + H2O <=> 1-(5'-Phosphoribosyl)-5-formamido-4-imidazolecarboxamide (R01127, EC 3.5.4.10). Catalysed by phosphoribosylaminoimidazolecarboxamide formyltransferase / IMP cyclohydrolase: purH.

[Lysine biosynthesis, succinyl-DAP pathway, aspartate => lysine (module M00016, complete in this genome)]
Step 1: L-Aspartate <=> 4-Phospho-L-aspartate. ATP + L-Aspartate <=> ADP + 4-Phospho-L-aspartate (R00480, EC 2.7.2.4). Catalysed by aspartate kinase: lysC (BN1208_1123).
Step 2: 4-Phospho-L-aspartate <=> L-Aspartate 4-semialdehyde. L-Aspartate 4-semialdehyde + Orthophosphate + NADP+ <=> 4-Phospho-L-aspartate + NADPH + H+ (R02291, EC 1.2.1.11). Catalysed by aspartate-semialdehyde dehydrogenase: asd (BN1208_0701).
Step 3: L-Aspartate 4-semialdehyde <=> (2S,4S)-4-Hydroxy-2,3,4,5-tetrahydrodipicolinate. L-Aspartate 4-semialdehyde + Pyruvate <=> (2S,4S)-4-Hydroxy-2,3,4,5-tetrahydrodipicolinate + H2O (R10147, EC 4.3.3.7). Catalysed by 4-hydroxy-tetrahydrodipicolinate synthase: dapA (BN1208_1141).
Step 4: (2S,4S)-4-Hydroxy-2,3,4,5-tetrahydrodipicolinate <=> 2,3,4,5-Tetrahydrodipicolinate. 2,3,4,5-Tetrahydrodipicolinate + NAD+ + H2O <=> (2S,4S)-4-Hydroxy-2,3,4,5-tetrahydrodipicolinate + NADH + H+ (R04198, EC 1.17.1.8). Catalysed by 4-hydroxy-tetrahydrodipicolinate reductase: dapB (BN1208_1038). Alternatively: 2,3,4,5-Tetrahydrodipicolinate + NADP+ + H2O <=> (2S,4S)-4-Hydroxy-2,3,4,5-tetrahydrodipicolinate + NADPH + H+ (R04199, EC 1.17.1.8). Catalysed by 4-hydroxy-tetrahydrodipicolinate reductase: dapB.
Step 5: 2,3,4,5-Tetrahydrodipicolinate <=> N-Succinyl-2-L-amino-6-oxoheptanedioate. Succinyl-CoA + 2,3,4,5-Tetrahydrodipicolinate + H2O <=> CoA + N-Succinyl-2-L-amino-6-oxoheptanedioate (R04365, EC 2.3.1.117). Catalysed by 2,3,4,5-tetrahydropyridine-2,6-dicarboxylate N-succinyltransferase: dapD (BN1208_0429).
Step 6: N-Succinyl-2-L-amino-6-oxoheptanedioate <=> N-Succinyl-LL-2,6-diaminoheptanedioate. N-Succinyl-LL-2,6-diaminoheptanedioate + 2-Oxoglutarate <=> N-Succinyl-2-L-amino-6-oxoheptanedioate + L-Glutamate (R04475, EC 2.6.1.17). Catalysed by acetylornithine/N-succinyldiaminopimelate aminotransferase: argD (BN1208_0693).
Step 7: N-Succinyl-LL-2,6-diaminoheptanedioate <=> LL-2,6-Diaminoheptanedioate. N-Succinyl-LL-2,6-diaminoheptanedioate + H2O <=> Succinate + LL-2,6-Diaminoheptanedioate (R02734, EC 3.5.1.18). Catalysed by succinyl-diaminopimelate desuccinylase: dapE (BN1208_0427).
Step 8: LL-2,6-Diaminoheptanedioate <=> meso-2,6-Diaminoheptanedioate (R02735, EC 5.1.1.7). Catalysed by diaminopimelate epimerase: dapF (BN1208_0107).
Step 9: meso-2,6-Diaminoheptanedioate <=> L-Lysine. meso-2,6-Diaminoheptanedioate <=> L-Lysine + CO2 (R00451, EC 4.1.1.20). Catalysed by diaminopimelate decarboxylase: lysA (BN1208_1324).

[Heme biosynthesis, plants and bacteria, glutamate => heme (module M00121, complete in this genome)]
Step 1: L-Glutamate <=> L-Glutamyl-tRNA(Glu). tRNA(Glu) + L-Glutamate + ATP <=> L-Glutamyl-tRNA(Glu) + Diphosphate + AMP (R05578, EC 6.1.1.17). Catalysed by glutamyl-tRNA synthetase: gltX (BN1208_0884).
Step 2: L-Glutamyl-tRNA(Glu) <=> (S)-4-Amino-5-oxopentanoate. L-Glutamyl-tRNA(Glu) + NADPH + H+ <=> (S)-4-Amino-5-oxopentanoate + tRNA(Glu) + NADP+ (R04109, EC 1.2.1.70). Catalysed by glutamyl-tRNA reductase: hemA (BN1208_1298).
Step 3: (S)-4-Amino-5-oxopentanoate <=> 5-Aminolevulinate. 5-Aminolevulinate <=> (S)-4-Amino-5-oxopentanoate (R02272, EC 5.4.3.8). Catalysed by glutamate-1-semialdehyde 2,1-aminomutase: hemL (BN1208_1373).
Step 4: 5-Aminolevulinate <=> Porphobilinogen. 2 5-Aminolevulinate <=> Porphobilinogen + 2 H2O (R00036, EC 4.2.1.24). Catalysed by porphobilinogen synthase: hemB (BN1208_1292).
Step 5: Porphobilinogen <=> Hydroxymethylbilane. 4 Porphobilinogen + H2O <=> Hydroxymethylbilane + 4 Ammonia (R00084, EC 2.5.1.61). Catalysed by hydroxymethylbilane synthase: hemC (BN1208_0015).
Step 6: Hydroxymethylbilane <=> Uroporphyrinogen III. Hydroxymethylbilane <=> Uroporphyrinogen III + H2O (R03165, EC 4.2.1.75). Catalysed by uroporphyrinogen-III synthase: BN1208_0014.
Step 7: Uroporphyrinogen III <=> Coproporphyrinogen III. Uroporphyrinogen III <=> Coproporphyrinogen III + 4 CO2 (R03197, EC 4.1.1.37). Catalysed by uroporphyrinogen decarboxylase: hemE (BN1208_1370).
Step 8: Coproporphyrinogen III <=> Protoporphyrinogen IX. Coproporphyrinogen III + Oxygen <=> Protoporphyrinogen IX + 2 CO2 + 2 H2O (R03220, EC 1.3.3.3). Catalysed by coproporphyrinogen III oxidase: hemF (BN1208_0250).
Step 9: Protoporphyrinogen IX <=> Protoporphyrin. Protoporphyrinogen IX + 3 Acceptor <=> Protoporphyrin + 3 Reduced acceptor (R12605, EC 1.3.99.-). Catalysed by protoporphyrinogen IX oxidase: BN1208_0298.
Step 10: Protoporphyrin <=> Heme. Protoporphyrin + Fe2+ <=> Heme + 2 H+ (R00310, EC 4.98.1.1). Catalysed by protoporphyrin/coproporphyrin ferrochelatase: hemH (BN1208_1044).

[Pimeloyl-ACP biosynthesis, BioC-BioH pathway, malonyl-ACP => pimeloyl-ACP (module M00572, complete in this genome)]
Step 1: Malonyl-[acyl-carrier protein] <=> Malonyl-[acp] methyl ester. S-Adenosyl-L-methionine + Malonyl-[acyl-carrier protein] <=> S-Adenosyl-L-homocysteine + Malonyl-[acp] methyl ester (R09543, EC 2.1.1.197). Catalysed by malonyl-CoA O-methyltransferase: bioC (BN1208_0345).
Step 2: Malonyl-[acp] methyl ester <=> 3-Ketoglutaryl-[acp] methyl ester. Malonyl-[acp] methyl ester + Malonyl-[acyl-carrier protein] <=> 3-Ketoglutaryl-[acp] methyl ester + CO2 + Acyl-carrier protein (R10115, EC 2.3.1.179, 2.3.1.41). Catalysed by 3-oxoacyl-[acyl-carrier-protein] synthase I: fabB; 3-oxoacyl-[acyl-carrier-protein] synthase II: fabF.
Step 3: 3-Ketoglutaryl-[acp] methyl ester <=> 3-Hydroxyglutaryl-[acp] methyl ester. 3-Ketoglutaryl-[acp] methyl ester + NADPH + H+ <=> 3-Hydroxyglutaryl-[acp] methyl ester + NADP+ (R10116, EC 1.1.1.100). Catalysed by 3-oxoacyl-[acyl-carrier protein] reductase: fabG, BN1208_0923.
Step 4: 3-Hydroxyglutaryl-[acp] methyl ester <=> Enoylglutaryl-[acp] methyl ester. 3-Hydroxyglutaryl-[acp] methyl ester <=> Enoylglutaryl-[acp] methyl ester + H2O (R10117, EC 4.2.1.59). Catalysed by 3-hydroxyacyl-[acyl-carrier-protein] dehydratase: fabZ.
Step 5: Enoylglutaryl-[acp] methyl ester <=> Glutaryl-[acp] methyl ester. Enoylglutaryl-[acp] methyl ester + NADPH + H+ <=> Glutaryl-[acp] methyl ester + NADP+ (R10118, EC 1.3.1.10). Catalysed by enoyl-[acyl-carrier protein] reductase I: fabI.
Step 6: Glutaryl-[acp] methyl ester <=> 3-Ketopimeloyl-[acp] methyl ester. Glutaryl-[acp] methyl ester + Malonyl-[acyl-carrier protein] <=> 3-Ketopimeloyl-[acp] methyl ester + CO2 + Acyl-carrier protein (R10119, EC 2.3.1.179, 2.3.1.41). Catalysed by 3-oxoacyl-[acyl-carrier-protein] synthase I: fabB; 3-oxoacyl-[acyl-carrier-protein] synthase II: fabF.
Step 7: 3-Ketopimeloyl-[acp] methyl ester <=> 3-Hydroxypimeloyl-[acp] methyl ester. 3-Ketopimeloyl-[acp] methyl ester + NADPH + H+ <=> 3-Hydroxypimeloyl-[acp] methyl ester + NADP+ (R10120, EC 1.1.1.100). Catalysed by 3-oxoacyl-[acyl-carrier protein] reductase: fabG, BN1208_0923.
Step 8: 3-Hydroxypimeloyl-[acp] methyl ester <=> Enoylpimeloyl-[acp] methyl ester. 3-Hydroxypimeloyl-[acp] methyl ester <=> Enoylpimeloyl-[acp] methyl ester + H2O (R10121, EC 4.2.1.59). Catalysed by 3-hydroxyacyl-[acyl-carrier-protein] dehydratase: fabZ.
Step 9: Enoylpimeloyl-[acp] methyl ester <=> Pimeloyl-[acyl-carrier protein] methyl ester. Enoylpimeloyl-[acp] methyl ester + NADPH + H+ <=> Pimeloyl-[acyl-carrier protein] methyl ester + NADP+ (R10122, EC 1.3.1.10). Catalysed by enoyl-[acyl-carrier protein] reductase I: fabI.
Step 10: Pimeloyl-[acyl-carrier protein] methyl ester <=> Pimeloyl-[acyl-carrier protein]. Pimeloyl-[acyl-carrier protein] methyl ester + H2O <=> Pimeloyl-[acyl-carrier protein] + Methanol (R09725, EC 3.1.1.85). Catalysed by pimeloyl-[acyl-carrier protein] methyl ester esterase: mhpC (BN1208_0344).

[Siroheme biosynthesis, glutamyl-tRNA => siroheme (module M00846, complete in this genome)]
Step 1: L-Glutamyl-tRNA(Glu) <=> (S)-4-Amino-5-oxopentanoate. Reaction R04109 (hemA), as in step 2 of module M00121.
Step 2: (S)-4-Amino-5-oxopentanoate <=> 5-Aminolevulinate. Reaction R02272 (hemL), as in step 3 of module M00121.
Step 3: 5-Aminolevulinate <=> Porphobilinogen. Reaction R00036 (hemB), as in step 4 of module M00121.
Step 4: Porphobilinogen <=> Hydroxymethylbilane. Reaction R00084 (hemC), as in step 5 of module M00121.
Step 5: Hydroxymethylbilane <=> Uroporphyrinogen III. Reaction R03165 (BN1208_0014), as in step 6 of module M00121.
Step 6: Uroporphyrinogen III <=> Precorrin 2. 2 S-Adenosyl-L-methionine + Uroporphyrinogen III <=> 2 S-Adenosyl-L-homocysteine + Precorrin 2 (R03194, EC 2.1.1.107). Catalysed by uroporphyrin-III C-methyltransferase / precorrin-2 dehydrogenase / sirohydrochlorin ferrochelatase: cysG (BN1208_1087).
Step 7: Precorrin 2 <=> Sirohydrochlorin. Precorrin 2 + NAD+ <=> Sirohydrochlorin + NADH + H+ (R03947, EC 1.3.1.76). Catalysed by uroporphyrin-III C-methyltransferase / precorrin-2 dehydrogenase / sirohydrochlorin ferrochelatase: cysG.
Step 8: Sirohydrochlorin <=> Siroheme. Siroheme + 2 H+ <=> Fe2+ + Sirohydrochlorin (R02864, EC 4.99.1.4). Catalysed by uroporphyrin-III C-methyltransferase / precorrin-2 dehydrogenase / sirohydrochlorin ferrochelatase: cysG.

[PreQ1 biosynthesis, GTP => 7-Aminomethyl-7-deazaguanine (module M00988, complete in this genome)]
Step 1: GTP <=> Formamidopyrimidine nucleoside triphosphate. Reaction R00428 (folE), as in step 1 of module M00126.
Step 2: Formamidopyrimidine nucleoside triphosphate <=> 2,5-Diaminopyrimidine nucleoside triphosphate. Reaction R05046 (folE), as in step 2 of module M00126.
